One subsystem of target_model_Cluster22_nrps (kaist-sbml/gem), a genome-scale metabolic model of an organism or community that the file does not name: 13 reactions and 18 genes.

1. phosphoribosylpyrophosphate synthetase, EC 2.7.6.1
   alpha-D-Ribose 5-phosphate + ATP <-> AMP + 5-Phospho-alpha-D-ribose 1-diphosphate + H+  (cytoplasm)
   Genes: SAP1_RS38355 or SAP1_RS18470

2. ATP phosphoribosyltransferase, EC 2.4.2.17
   ATP + 5-Phospho-alpha-D-ribose 1-diphosphate -> Diphosphate + 1-(5-Phosphoribosyl)-ATP  (cytoplasm)
   Genes: SAP1_RS35585

3. phosphoribosyl-ATP pyrophosphatase, EC 3.6.1.31
   H2O + 1-(5-Phosphoribosyl)-ATP -> Diphosphate + 1-(5-Phosphoribosyl)-AMP + H+  (cytoplasm)
   Genes: SAP1_RS35580

4. phosphoribosyl-AMP cyclohydrolase, EC 3.5.4.19
   H2O + 1-(5-Phosphoribosyl)-AMP -> 1-(5-Phosphoribosyl)-5-[(5-phosphoribosylamino)methylideneamino]imidazole-4-carboxamide  (cytoplasm)
   Genes: SAP1_RS31855

5. 1-(5-phosphoribosyl)-5-[(5-phosphoribosylamino)methylideneamino)imidazole-4-carboxamide isomerase (irreversible)
   1-(5-Phosphoribosyl)-5-[(5-phosphoribosylamino)methylideneamino]imidazole-4-carboxamide -> 5-[(5-phospho-1-deoxyribulos-1-ylamino)methylideneamino]-1-(5-phosphoribosyl)imidazole-4-carboxamide  (cytoplasm)
   Genes: SAP1_RS31795

6. Imidazole-glycerol-3-phosphate synthase, EC 2.4.2.-, 4.1.3.-, 4.3.2.
   L-Glutamine + 5-[(5-phospho-1-deoxyribulos-1-ylamino)methylideneamino]-1-(5-phosphoribosyl)imidazole-4-carboxamide -> D-erythro-1-(Imidazol-4-yl)glycerol 3-phosphate + 5-Amino-1-(5-Phospho-D-ribosyl)imidazole-4-carboxamide + H+ + L-Glutamate  (cytoplasm)
   Genes: SAP1_RS31805 and SAP1_RS31790

7. imidazoleglycerol-phosphate dehydratase, EC 4.2.1.19
   D-erythro-1-(Imidazol-4-yl)glycerol 3-phosphate -> H2O + 3-(Imidazol-4-yl)-2-oxopropyl phosphate  (cytoplasm)
   Genes: SAP1_RS31780

8. histidinol-phosphate transaminase, EC 2.6.1.9
   3-(Imidazol-4-yl)-2-oxopropyl phosphate + L-Glutamate -> 2-Oxoglutarate + L-Histidinol phosphate  (cytoplasm)
   Genes: SAP1_RS33020 or SAP1_RS07370 or SAP1_RS22110 or SAP1_RS31775

9. histidinol-phosphatase, EC 3.1.3.15
   H2O + L-Histidinol phosphate -> Phosphate + L-Histidinol  (cytoplasm)
   Genes: SAP1_RS15885

10. histidinol dehydrogenase, EC 1.1.1.23
   H2O + L-Histidinol + 2 NAD+ -> L-Histidine + 2 NADH + 3 H+  (cytoplasm)
   Genes: SAP1_RS31770

11. histidase
   L-Histidine -> Ammonium + Urocanate  (cytoplasm)
   Genes: SAP1_RS17275

12. urocanase, EC 4.2.1.49
   H2O + Urocanate -> 4-Imidazolone-5-propanoate  (cytoplasm)
   Genes: SAP1_RS18130

13. imidazolonepropionase, EC 3.5.2, 3.5.2.7
   H2O + 4-Imidazolone-5-propanoate -> H+ + N-Formimidoyl-L-glutamate  (cytoplasm)
   Genes: SAP1_RS18115

Subsystem: Histidine Metabolism